One subsystem of Generated from BioCyc Pathway/Genome Database (eriwitt/SBMLComp), a genome-scale metabolic model of an organism or community that the file does not name: 5 reactions and 5 genes.
The model file names no subsystems; reactions are grouped by the subsystem or pathway that their identifiers have in BiGG, VMH, KEGG or MetaCyc, so a group may be only a fragment of its pathway.

1. S-Adenosyl-L-methionine:8-amino-7-oxononanoate aminotransferase, EC 2.6.1.62
   S-adenosyl-L-methionine + 8-amino-7-oxononanoate <-> S-adenosyl-4-methylthio-2-oxobutanoate + 7,8-diaminopelargonate  (CCO-CYTOSOL)
   Genes: Sfum_3719

2. 7,8-Diaminononanoate:carbon-dioxide cyclo-ligase, EC 6.3.3.3
   CO2 + 7,8-diaminopelargonate + ATP -> 3 H+ + dethiobiotin + phosphate + ADP  (CCO-CYTOSOL)
   Genes: Sfum_3711

3. RXN-17472
   S-adenosyl-L-methionine + a sulfurated + dethiobiotin + 2 a reduced [2Fe-2S] ferredoxin + H+ -> an unsulfurated + 9-mercaptodethiobiotin + 5'-deoxyadenosine + L-methionine + 2 an oxidized [2Fe-2S] ferredoxin  (CCO-CYTOSOL)
   Genes: (Sfum_0841) or (Sfum_1825) or (Sfum_1844)

4. RXN-17473
   S-adenosyl-L-methionine + 9-mercaptodethiobiotin -> biotin + 5'-deoxyadenosine + L-methionine + H+  (CCO-CYTOSOL)
   Genes: (Sfum_0841) or (Sfum_1825) or (Sfum_1844)

5. 2.8.1.6-RXN
   2 S-adenosyl-L-methionine + a sulfurated + dethiobiotin + 2 a reduced [2Fe-2S] ferredoxin -> an unsulfurated + biotin + 2 5'-deoxyadenosine + 2 L-methionine + 2 an oxidized [2Fe-2S] ferredoxin  (CCO-CYTOSOL)
   Genes: (Sfum_1844) or (Sfum_1825) or (Sfum_0841)

Subsystem: biotin biosynthesis from 8-amino-7-oxononanoate I